EMBL GEMs Pseudoxanthomonas mexicana CCH9 G4: Alanine and Aspartate Metabolism
Organism: Pseudoxanthomonas mexicana CCH9 G4
6 reactions and 10 genes.
The model file names no subsystems; reactions are grouped by the subsystem or pathway that their identifiers have in BiGG, VMH, KEGG or MetaCyc, so a group may be only a fragment of its pathway.

- L-Alanine <-> D-Alanine in the cytosol. Alanine racemase (EC 5.1.1.1), encoded by WP_083537865.1.
- D-Alanine + FAD + H2O -> FADH2 + Ammonium + Pyruvate in the cytosol. D-Amino acid dehydrogenase (EC 1.4.99.1), encoded by WP_062355705.1.
- 2-Oxoglutarate + L-Alanine <-> L-Glutamate + Pyruvate in the cytosol. L-alanine transaminase (EC 2.6.1.2), encoded by WP_062354317.1.
- 2-Oxoglutarate + L-Aspartate <-> L-Glutamate + Oxaloacetate in the cytosol. Aspartate transaminase (EC 2.6.1.1), encoded by WP_062351142.1 or WP_062352357.1 or WP_062354317.1.
- L-Asparagine + H2O -> L-Aspartate + Ammonium in the cytosol. L-asparaginase (EC 3.5.1.38), encoded by WP_062350419.1 or WP_083537924.1.
- L-Aspartate + ATP + L-Glutamine + H2O -> AMP + L-Asparagine + L-Glutamate + H+ + Diphosphate in the cytosol. Asparagine synthase (glutamine-hydrolysing) (EC 6.3.5.4), encoded by WP_062354919.1 or WP_062354997.1 or WP_062357184.1.